De Novo Triacylglycerol Biosynthesis TG(i-22:0/a-17:0/i-18:0) (SMP0104315, PW105355)

Organism: Mus musculus
Category: Metabolite Pathway / Metabolic
Propagated by homology from SMP0042038

Reactions:
1. NADH + Dihydroxyacetone phosphate + Hydrogen Ion => NAD + Glycerol 3-phosphate; catalysed by Glycerol-3-phosphate dehydrogenase [NAD(+)], cytoplasmic (Gpd1)
2. Isodocosanoyl-CoA + Glycerol 3-phosphate => Coenzyme A + LPA(i-22:0/0:0); catalysed by Glycerol-3-phosphate acyltransferase 1, mitochondrial (Gpam)
3. Transport: LPA(i-22:0/0:0) [Mitochondrial Outer Membrane] => LPA(i-22:0/0:0) [Endoplasmic Reticulum Membrane]
4. Anteisoheptadecanoyl-CoA + LPA(i-22:0/0:0) => Coenzyme A + PA(i-22:0/a-17:0); catalysed by 1-acyl-sn-glycerol-3-phosphate acyltransferase beta (Agpat2)
5. Water + PA(i-22:0/a-17:0) => DG(i-22:0/a-17:0/0:0) + Phosphate; catalysed by Phosphatidate phosphatase LPIN1 (Lpin1)
6. DG(i-22:0/a-17:0/0:0) + Isooctadecanoyl-CoA => Coenzyme A + TG(i-22:0/a-17:0/i-18:0); catalysed by Diacylglycerol O-acyltransferase 1 (Dgat1)

Linked pathways:
Glycolysis via Dihydroxyacetone phosphate

Proteins:
Diacylglycerol O-acyltransferase 1 (Dgat1, Q9Z2A7); Glycerol-3-phosphate acyltransferase 1, mitochondrial (Gpam, Q61586); Phosphatidate phosphatase LPIN1 (Lpin1, Q91ZP3); 1-acyl-sn-glycerol-3-phosphate acyltransferase beta (Agpat2, Q8K3K7); Glycerol-3-phosphate dehydrogenase [NAD(+)], cytoplasmic (Gpd1, P13707)

Metabolites:
Anteisoheptadecanoyl-CoA; Coenzyme A; DG(i-22:0/a-17:0/0:0); Dihydroxyacetone phosphate; Glycerol 3-phosphate; Hydrogen Ion; Isodocosanoyl-CoA; Isooctadecanoyl-CoA; LPA(i-22:0/0:0); NAD; NADH; PA(i-22:0/a-17:0); Phosphate; TG(i-22:0/a-17:0/i-18:0); Water

Summary:
A triglyceride (TG, triacylglycerol, TAG, or triacylglyceride) is an ester derived from glycerol and three fatty acids. Triglycerides are the main constituents of body fat in humans and other animals, as well as vegetable fat. They are also present in the blood to enable the bidirectional transference of adipose fat and blood glucose from the liver, and are a major component of human skin oils (Wikipedia). De novo biosynthesis of triglycerides is also known as the phosphatidic acid pathway, and it is mainly associated with the liver and adipose tissue. All membrane-localized enzymes are coloured dark green in the image. First, dihydroxyacetone phosphate (or glycerone phosphate) from glycolysis is used by the cytosolic enzyme glycerol-3-phosphate dehydrogenase [NAD(+)] to synthesize sn-glycerol 3-phosphate. Second, the mitochondrial outer membrane enzyme glycerol-3-phosphate acyltransferase esterifies an acyl-group to the sn-1 position of sn-glycerol 3-phosphate to form 1-acyl-sn-glycerol 3-phosphate (lysophosphatidic acid or LPA). The next three steps are localized to the endoplasmic reticulum membrane. The enzyme 1-acyl-sn-glycerol-3-phosphate acyltransferase converts LPA into phosphatidic acid (1,2-diacyl-sn-glycerol 3-phosphate) by esterifying an acyl-group to the sn-2 position of the glycerol backbone. Next, magnesium-dependent phosphatidate phosphatase catalyzes the conversion of phosphatidic acid into diacylglycerol. Last, the enzyme diacylglycerol O-acyltransferase synthesizes triacylglycerol from diacylglycerol and a fatty acyl-CoA.

References:
PMID 8944226, PMID 3027100, PMID 3755721, PMID 3015943, PMID 11792863, PMID 11138012, PMID 16141072